Path2Models BMID000000140353: Tetracycline biosynthesis
Organism: Lactobacillus casei (strain BL23)
1 reaction and 4 genes.
The model assigns no subsystems; reactions are grouped by the KEGG pathway of their KEGG reaction, so a group may be only a fragment of its pathway. Arrows are two-way because the pipeline did not curate directions.

- H(+) + malonyl-CoA(5-) + ADP + phosphate <-> acetyl-CoA(4-) + ATP + bicarbonate in the intracellular. Acetyl-CoA:carbon-dioxide ligase (ADP-forming) (EC 6.4.1.2), encoded by LCABL_22900 or LCABL_22910 or LCABL_22920 or LCABL_22940.

Genes: LCABL_22900, LCABL_22910, LCABL_22920, LCABL_22940